One subsystem of 904144.3 (emmamglass/Gardnerella_Pangenome), a genome-scale metabolic model of Gardnerella greenwoodii 101: 3 reactions and 4 genes.
The model file names no subsystems; reactions are grouped by the subsystem or pathway that their identifiers have in BiGG, VMH, KEGG or MetaCyc, so a group may be only a fragment of its pathway.
Gene identifiers with a prefix, such as ccv:CCV52592_0433, appear to be sequence matches in KEGG and can belong to other species.

- L-Malate ⇌ Fumarate + H2O in the cytosol. Fumarate Hydratase (EC 4.2.1.2), encoded by ccv:CCV52592_0433.
- Q + Succinate ⇌ QH2 + Fumarate in the cytosol. Complex_II (EC 1.3.5.1), encoded by gva:HMPREF0424_0867 or gva:HMPREF0424_0636.
- NAD + L-Malate ⇌ NADH + Oxaloacetate + H+ in the cytosol. Malate Dehydrogenase (Nad) (EC 1.1.1.299, 1.1.1.37), encoded by gva:HMPREF0424_0584.

Subsystem: Citrate cycle (TCA cycle)